One subsystem of Path2Models BMID000000142555, a genome-scale metabolic model of Helicobacter pylori PeCan18: 5 reactions and 4 genes.
The model assigns no subsystems; reactions are grouped by the KEGG pathway of their KEGG reaction, so a group may be only a fragment of its pathway. Arrows are two-way because the pipeline did not curate directions.

- beta-D-fructofuranose 6-phosphate(2-) <-> alpha-D-glucose 6-phosphate(2-) in the intracellular. alpha-D-Glucose 6-phosphate ketol-isomerase (EC 5.3.1.9), encoded by HPPC18_05800.
- alpha-D-glucose 6-phosphate(2-) <-> alpha-D-glucose 1-phosphate(2-) in the intracellular. alpha-D-Glucose 1-phosphate 1,6-phosphomutase (EC 5.4.2.10, 5.4.2.2, 5.4.2.5, 5.4.2.6, 5.4.2.8), encoded by HPPC18_06365.
- H(+) + diphosphate(3-) + UDP-D-glucose(2-) <-> H(+) + UTP (3-) + alpha-D-glucose 1-phosphate(2-) in the intracellular. UTP:alpha-D-glucose-1-phosphate uridylyltransferase (EC 2.7.7.9), encoded by HPPC18_03125.
- H(+) + alpha-D-glucose 6-phosphate(2-) + ADP <-> ATP + alpha-D-glucose in the intracellular. ATP:alpha-D-glucose 6-phosphotransferase (EC 2.7.1.1, 2.7.1.2), encoded by HPPC18_05465.
- H2O + alpha-D-glucose 6-phosphate(2-) <-> phosphate + alpha-D-glucose in the intracellular. alpha-D-Glucose 6-phosphate phosphohydrolase (EC 3.1.3.9), encoded by HPPC18_05465.

Genes: HPPC18_05800, HPPC18_06365, HPPC18_05465, HPPC18_03125

Subsystem: Starch and sucrose metabolism